699037.5.PATRIC.KEGGprot.bhi (csbl/cdifficile_diet_interactions): Tryptophan metabolism
Organism: an organism or community that the file does not name
9 reactions and 11 genes.
The model file names no subsystems; reactions are grouped by the subsystem or pathway that their identifiers have in BiGG, VMH, KEGG or MetaCyc, so a group may be only a fragment of its pathway.
Identifiers like rsa:RSal33209_0845 are KEGG genes, often of other species, which seem to stand in for this genome's matching genes.

1. Hydorogen-peroxide:hydrogen-peroxide oxidoreductase (rxn11962_c), EC 1.11.1.21, 1.11.1.6
   2 3-Hydroxyanthranilate + 4 O2 => 2 O2- + Cinnavalininate + 2 H2O2 + 2 H+  (cytosol)
   Genes: rsa:RSal33209_0845

2. Arylformamidase (rxn34212_c), EC 3.5.1.9
   N-Formylkynurenine + H2O <=> L-Kynurenine + Formate + H+  (cytosol)
   Genes: pdc:CDIF630_02175 or smu:SMU_1172c

3. Aryl-formylamine amidohydrolase (rxn03362_c), EC 3.5.1.9
   5-Hydroxy-N-formylkynurenine + H2O <=> 5-Hydroxykynurenine + Formate + H+  (cytosol)
   Genes: pdc:CDIF630_02175 or smu:SMU_1172c

4. N-Formylanthranilate amidohydrolase (rxn00729_c), EC 3.5.1.9
   Formylanthranilate + H2O <=> Formate + H+ + Anthranilate  (cytosol)
   Genes: pdc:CDIF630_02175 or smu:SMU_1172c

5. Indole Acetamide Hydrolase (rxn38702_c), EC 3.5.1.4
   Indole-3-acetamide + H2O => Indoleacetate + NH3  (cytosol)
   Genes: fbt:D770_25305 or lagg:B0E33_10030 or vei:Veis_0353

6. 3-Indoleacetonitrile aminohydrolase (rxn38356_c), EC 3.5.5.1
   3-Indoleacetonitrile + 2 H2O <=> NH3 + Indoleacetate  (cytosol)
   Genes: lrs:PX52LOC_04805 or cdf:CD630_28420

7. Indole-3-acetaldehyde:NAD+ oxidoreductase (rxn31901_c), EC 1.2.1.3
   Indoleacetaldehyde + H2O + NAD <=> NADH + 2 H+ + Indoleacetate  (cytosol)
   Genes: cdc:CD196_2070

8. 2-Aminomuconate Aminohydrolase (rxn02743_c), EC 3.5.99.5
   o-Aminomuconate + H2O => 4-Oxalocrotonate + NH3  (cytosol)
   Genes: sufl:FIL70_14010 or mau:Micau_4936

9. 5-Hydroxyindoleacetaldehyde:NAD+ oxidoreductase (rxn33432_c), EC 1.2.1.3
   5-Hydroxyindoleacetaldehyde + H2O + NAD <=> 5-Hydroxyindoleacetate + NADH + 2 H+  (cytosol)
   Genes: cdc:CD196_2070

Genes: rsa:RSal33209_0845, pdc:CDIF630_02175, smu:SMU_1172c, fbt:D770_25305, lagg:B0E33_10030, vei:Veis_0353, lrs:PX52LOC_04805, cdf:CD630_28420, sufl:FIL70_14010, mau:Micau_4936, cdc:CD196_2070